Cardiolipin Biosynthesis CL(10:0/15:0/i-20:0/25:0) (SMP0178104)

Organism: Homo sapiens
Category: Metabolic

Summary:
Cardiolipin (CL) is an important component of the inner mitochondrial membrane where it constitutes about 20% of the total lipid composition. It is essential for the optimal function of numerous enzymes that are involved in mitochondrial energy metabolism (Wikipedia). Cardiolipin biosynthesis occurs mainly in the mitochondria, but there also exists an alternative synthesis route for CDP-diacylglycerol that takes place in the endoplasmic reticulum. This second route may supplement this pathway. All membrane-localized enzymes are coloured dark green in the image. First, dihydroxyacetone phosphate (or glycerone phosphate) from glycolysis is used by the cytosolic enzyme glycerol-3-phosphate dehydrogenase [NAD(+)] to synthesize sn-glycerol 3-phosphate. Second, the mitochondrial outer membrane enzyme glycerol-3-phosphate acyltransferase esterifies an acyl-group to the sn-1 position of sn-glycerol 3-phosphate to form 1-acyl-sn-glycerol 3-phosphate (lysophosphatidic acid or LPA). Third, the enzyme 1-acyl-sn-glycerol-3-phosphate acyltransferase converts LPA into phosphatidic acid (PA or 1,2-diacyl-sn-glycerol 3-phosphate) by esterifying an acyl-group to the sn-2 position of the glycerol backbone. PA is then transferred to the inner mitochondrial membrane to continue cardiolipin synthesis. Fourth, magnesium-dependent phosphatidate cytidylyltransferase catalyzes the conversion of PA into CDP-diacylglycerol. Fifth, CDP-diacylglycerol--glycerol-3-phosphate 3-phosphatidyltransferase synthesizes phosphatidylglycerophosphate (PGP). Sixth, phosphatidylglycerophosphatase and protein-tyrosine phosphatase dephosphorylates PGP to form phosphatidylglycerol (PG). Last, cardiolipin synthase catalyzes the synthesis of cardiolipin by transferring a phosphatidyl group from a second CDP-diacylglycerol to PG. It requires a divalent metal cation cofactor.

References:
PMID 16678169, PMID 21173190, PMID 22409430, PMID 18238778, PMID 16460752, PMID 24549054, PMID 7772607, PMID 14702039, PMID 17974005